Nucleotide Metabolism in Synergistes jonesii 78 1
Subsystem of EMBL GEMs Synergistes jonesii 78 1, a genome-scale metabolic model of Synergistes jonesii 78 1. It holds 4 reactions and 4 genes.
The model file names no subsystems; reactions are grouped by the subsystem or pathway that their identifiers have in BiGG, VMH, KEGG or MetaCyc, so a group may be only a fragment of its pathway.

- AMP + Inorganic triphosphate <=> ADP + Diphosphate in the cytosol. Adenylate kinase (Inorganic triphosphate) (EC 2.7.4.3), encoded by EH55_RS02455 [WP_037974464_1].
- CMP + H+ + H2O => Ammonium + UMP in the cytosol. CMP deaminase (EC 3.5.4.12), encoded by EH55_RS12555 [WP_037978468_1].
- ATP + Ammonium + UTP => ADP + CTP + 2 H+ + Phosphate in the cytosol. CTP synthase  NH3 (EC 6.3.4.2), encoded by EH55_RS11120 [WP_037977842_1].
- H+ + H2O + 5-Methylcytosine <=> Ammonium + Thymine in the cytosol. 5-Methylcytosine aminohydrolase (EC 3.5.4.1), encoded by tadA [WP_037976583_1].